Path2Models BMID000000141204: Butanoate metabolism
Organism: Staphylococcus epidermidis (strain ATCC 35984 / RP62A)
24 reactions and 35 genes.
The model assigns no subsystems; reactions are grouped by the KEGG pathway of their KEGG reaction, so a group may be only a fragment of its pathway. Arrows are two-way because the pipeline did not curate directions.

1. (R)-Acetoin:NAD+ oxidoreductase, EC 1.1.1.303, 1.1.1.4, 1.1.1.5
   H(+) + NADH(2-) + butane-2,3-dione <=> (R)-acetoin + NAD(+)  (intracellular)
   Genes: SERP2257 or SERP2379

2. 2-Acetolactate carboxy-lyase, EC 4.1.1.5
   H(+) + 2-acetyllactate <=> CO(2) + (R)-acetoin  (intracellular)
   Genes: SERP2154 or MetaCyc_GJJB_2231_MONOMER

3. (R,R)-Butane-2,3-diol:NAD+ oxidoreductase, EC 1.1.1.4
   H(+) + NADH(2-) + (R)-acetoin <=> (R,R)-butane-2,3-diol + NAD(+)  (intracellular)
   Genes: SERP2257 or SERP2379

4. butanal:NAD+ oxidoreductase (CoA-acylating), EC 1.2.1.10, 1.2.1.57
   H(+) + NADH(2-) + butanoyl-CoA <=> butanal + CoA + NAD(+)  (intracellular)
   Genes: SERP0389

5. R03545, EC 1.1.1.-
   H(+) + butanal + NADPH <=> butan-1-ol + NADP(+)  (intracellular)
   Genes: MetaCyc_GJJB_409_MONOMER

6. R03544, EC 1.1.1.-
   H(+) + NADH(2-) + butanal <=> butan-1-ol + NAD(+)  (intracellular)

7. 4-Hydroxybutanoate:NAD+ oxidoreductase, EC 1.1.1.61
   H(+) + NADH(2-) + 4-oxobutanoate <=> 4-hydroxybutyrate + NAD(+)  (intracellular)

8. acetyl-CoA: 4-hydroxybutanoate CoA transferase, EC 2.8.3.-
   acetyl-CoA(4-) + 4-hydroxybutyrate <=> 4-hydroxybutyryl-CoA(4-) + acetate  (intracellular)

9. 4-hydroxybutanoyl-CoA hydro-lyase, EC 4.2.1.120
   H2O + vinylacetyl-CoA(4-) <=> 4-hydroxybutyryl-CoA(4-)  (intracellular)

10. Butanoyl-CoA:acetate CoA-transferase, EC 2.8.3.8
   acetyl-CoA(4-) + butyrate <=> butanoyl-CoA + acetate  (intracellular)

11. butanal:NADP+ oxidoreductase (CoA-acylating), EC 1.2.1.10, 1.2.1.57
   H(+) + butanoyl-CoA + NADPH <=> butanal + CoA + NADP(+)  (intracellular)
   Genes: MetaCyc_GJJB_409_MONOMER

12. Succinate-semialdehyde:NADP+ oxidoreductase, EC 1.2.1.16, 1.2.1.79
   2 H(+) + succinate(2-) + NADPH <=> 4-oxobutanoate + H2O + NADP(+)  (intracellular)
   Genes: MetaCyc_GJJB_2254_MONOMER

13. 4-aminobutanoate:2-oxoglutarate aminotransferase, EC 2.6.1.19
   4-oxobutanoate + L-glutamate <=> 4-aminobutanoate + 2-oxoglutarate  (intracellular)
   Genes: SERP2159 or MetaCyc_GJJB_2236_MONOMER

14. 4-aminobutyrate transaminase (pyruvate dependent), EC 2.6.1.-, 2.6.1.96
   4-oxobutanoate + L-alanine zwitterion <=> 4-aminobutanoate + pyruvate  (intracellular)
   Genes: SERP2159

15. pyruvate:pyruvate acetaldehydetransferase (decarboxylating), EC 2.2.1.6, 4.1.3.18
   H(+) + 2 pyruvate <=> CO(2) + 2-acetyllactate  (intracellular)
   Genes: SERP1666 or SERP1667 or SERP2155 or MetaCyc_GJJB_1731_MONOMER or MetaCyc_GJJB_1730_MONOMER or MetaCyc_GJJB_2232_MONOMER

16. pyruvate:ferredoxin 2-oxidoreductase (CoA-acetylating), EC 1.2.7.-, 1.2.7.1
   H(+) + CO(2) + reduced ferredoxin + acetyl-CoA(4-) <=> CoA + oxidized ferredoxin + pyruvate  (intracellular)
   Genes: SERP0680 or SERP0681 or SERP0682 or SERP0683 or SERP1079 or SERP2324 or SERP2325 or SERP2326 or SERP2327 or SERP2366 or MetaCyc_GJJB_882_MONOMER

17. Acetyl-CoA:formate C-acetyltransferase, EC 1.97.1.4, 2.3.1.54
   CoA + pyruvate <=> acetyl-CoA(4-) + formate  (intracellular)
   Genes: SERP2366 or SERP0680 or SERP0681 or SERP0682 or SERP0683 or SERP1079 or SERP2324 or SERP2325 or SERP2326 or SERP2327 or MetaCyc_GJJB_2444_MONOMER

18. Acetyl-CoA:acetyl-CoA C-acetyltransferase, EC 2.3.1.16, 2.3.1.9
   CoA + acetoacetyl-CoA(4-) <=> 2 acetyl-CoA(4-)  (intracellular)
   Genes: SERP0032 or SERP0220

19. acetyl-CoA:acetoacetyl-CoA C-acetyltransferase (thioester-hydrolysing, carboxymethyl-forming), EC 2.3.3.10, 4.1.3.5
   H(+) + CoA + (3S)-3-hydroxy-3-methylglutaryl-CoA(5-) <=> acetoacetyl-CoA(4-) + H2O + acetyl-CoA(4-)  (intracellular)
   Genes: SERP2122

20. (S)-3-hydroxy-3-methylglutaryl-CoA acetoacetate-lyase (acetyl-CoA-forming), EC 4.1.3.4
   acetoacetate + acetyl-CoA(4-) <=> (3S)-3-hydroxy-3-methylglutaryl-CoA(5-)  (intracellular)

21. Succinate-semialdehyde:NAD+ oxidoreductase, EC 1.2.1.16, 1.2.1.24
   2 H(+) + NADH(2-) + succinate(2-) <=> 4-oxobutanoate + H2O + NAD(+)  (intracellular)
   Genes: MetaCyc_GJJB_2254_MONOMER

22. Succinate:ubiquinone oxidoreductase, EC 1.3.5.1
   succinate(2-) + Ubiquinone <=> Ubiquinol + fumarate(2-)  (intracellular)
   Genes: SERP0730 or SERP0731 or SERP0732 or SERP2381

23. Vinylacetyl-CoA delta3-delta2-isomerase, EC 5.3.3.3
   crotonoyl-CoA(4-) <=> vinylacetyl-CoA(4-)  (intracellular)

24. (3R)-3-Hydroxybutanoyl-CoA hydro-lyase, EC 1.1.1.36, 4.2.1.55
   H2O + crotonoyl-CoA(4-) <=> (R)-3-hydroxybutanoyl-CoA(4-)  (intracellular)
   Genes: MetaCyc_GJJB_657_MONOMER

Genes: SERP0032, SERP0220, SERP2122, SERP2159, MetaCyc_GJJB_2236_MONOMER, SERP1666, SERP1667, SERP2155, MetaCyc_GJJB_1731_MONOMER, MetaCyc_GJJB_1730_MONOMER, MetaCyc_GJJB_2232_MONOMER, SERP2366, SERP0680, SERP0681, SERP0682, SERP0683, SERP1079, SERP2324, SERP2325, SERP2326, SERP2327, MetaCyc_GJJB_2444_MONOMER, SERP0389, SERP2154, MetaCyc_GJJB_2231_MONOMER, SERP2257, SERP2379, MetaCyc_GJJB_882_MONOMER, SERP0730, SERP0731, SERP0732, SERP2381, MetaCyc_GJJB_2254_MONOMER, MetaCyc_GJJB_657_MONOMER, MetaCyc_GJJB_409_MONOMER